1203593.0 (lanl/friendlyNets): Propanoate metabolism
Organism: Veillonella sp. HPA0037
4 reactions and 5 genes.
The model file names no subsystems; reactions are grouped by the subsystem or pathway that their identifiers have in BiGG, VMH, KEGG or MetaCyc, so a group may be only a fragment of its pathway.

reaction | equation | compartment | EC | gene rule | PMID
propanoyl-CoA:formate C-propanoyltransferase | CoA + 2-Oxobutyrate <-> Propionyl-CoA + Formate | cytosol | 2.3.1.-, 2.3.1.54 | EPD79474.1 or EPD79475.1 | -
propanoyl-CoA:phosphate propanoyltransferase | Phosphate + Propionyl-CoA <-> Propionyl phosphate + CoA | cytosol | 2.3.1.-, 2.3.1.222, 2.3.1.8 | EPD79043.1 | -
Propane-1,2-diol:NAD+ oxidoreductase | 1,2-Propanediol + NAD <-> NADH + H+ + L-Lactaldehyde | cytosol | 1.1.1.77 | EPD78989.1 | -
Propane-1,3-diol:NAD+ 1-oxidoreductase | Propanal + NADH + H+ <-> Optal + NAD | cytosol | 1.1.1.1, 1.1.1.202 | EPD78905.1 | -

Genes: EPD79474.1, EPD79475.1, EPD79043.1, EPD78989.1, EPD78905.1